Transport, Inner Membrane in an organism or community that the file does not name (part 1 of 2)
Subsystem of NT5037 (franciscozorrilla/melanie_screen_GEMs), a genome-scale metabolic model of an organism or community that the file does not name. It holds 169 reactions and 135 genes.
The model file names no subsystems; reactions are grouped by the subsystem or pathway that their identifiers have in BiGG, VMH, KEGG or MetaCyc, so a group may be only a fragment of its pathway.

- 1,2-Diacyl-sn-glycerol (ditetradecanoyl, n-C14:0) [periplasm] => 1,2-Diacyl-sn-glycerol (ditetradecanoyl, n-C14:0) [cytosol]. 1,2 diacylglycerol transport via flipping (periplasm to cytoplasm, n-C14:0), no gene assigned.
- 1,2-Diacyl-sn-glycerol (ditetradec-7-enoyl, n-C14:1) [periplasm] => 1,2-Diacyl-sn-glycerol (ditetradec-7-enoyl, n-C14:1) [cytosol]. 1,2 diacylglycerol transport via flipping (periplasm to cytoplasm, n-C14:1), no gene assigned.
- 1,2-Diacyl-sn-glycerol (dihexadecanoyl, n-C16:0) [periplasm] => 1,2-Diacyl-sn-glycerol (dihexadecanoyl, n-C16:0) [cytosol]. 1,2 diacylglycerol transport via flipping (periplasm to cytoplasm, n-C16:0), no gene assigned.
- 1,2-Diacyl-sn-glycerol (dihexadec-9-enoyl, n-C16:1) [periplasm] => 1,2-Diacyl-sn-glycerol (dihexadec-9-enoyl, n-C16:1) [cytosol]. 1,2 diacylglycerol transport via flipping (periplasm to cytoplasm, n-C16:1), no gene assigned.
- 1,2-Diacyl-sn-glycerol (dioctadec-11-enoyl, n-C18:1) [periplasm] => 1,2-Diacyl-sn-glycerol (dioctadec-11-enoyl, n-C18:1) [cytosol]. 1,2 diacylglycerol transport via flipping (periplasm to cytoplasm, n-C18:1), no gene assigned.
- ATP [cytosol] + H2O [cytosol] + 1,4-alpha-D-glucan [periplasm] => 1,4-alpha-D-glucan [cytosol] + ADP [cytosol] + H+ [cytosol] + Phosphate [cytosol]. 1,4-alpha-D-glucan transport via ABC system (periplasm), encoded by (NC_014376_1_102 and NC_014376_1_2067) or (NC_014376_1_102 and NC_014376_1_339) or (NC_014376_1_2063 and NC_014376_1_339).
- 2-dodecanoyl-sn-glycerol 3-phosphate [periplasm] => 2-dodecanoyl-sn-glycerol 3-phosphate [cytosol]. 2-Acyl-sn-glycero-3-phosphatidate (n-C12:0) transporter via facilitated diffusion (periplasm), no gene assigned.
- 2-Acyl-sn-glycero-3-phosphoethanolamine (n-C12:0) [periplasm] => 2-Acyl-sn-glycero-3-phosphoethanolamine (n-C12:0) [cytosol]. 2-Acyl-sn-glycero-3-phosphoethanolamine (n-C12:0) transporter via facilitated diffusion (periplasm), no gene assigned.
- 2-Acyl-sn-glycero-3-phosphoethanolamine (n-C14:0) [periplasm] => 2-Acyl-sn-glycero-3-phosphoethanolamine (n-C14:0) [cytosol]. 2-Acyl-sn-glycero-3-phosphoethanolamine (n-C14:0) transporter via facilitated diffusion (periplasm), no gene assigned.
- 2-Acyl-sn-glycero-3-phosphoethanolamine (n-C14:1) [periplasm] => 2-Acyl-sn-glycero-3-phosphoethanolamine (n-C14:1) [cytosol]. 2-Acyl-sn-glycero-3-phosphoethanolamine (n-C14:1) transporter via facilitated diffusion (periplasm), no gene assigned.
- 2-Acyl-sn-glycero-3-phosphoethanolamine (n-C16:0) [periplasm] => 2-Acyl-sn-glycero-3-phosphoethanolamine (n-C16:0) [cytosol]. 2-Acyl-sn-glycero-3-phosphoethanolamine (n-C16:0) transporter via facilitated diffusion (periplasm), no gene assigned.
- 2-Acyl-sn-glycero-3-phosphoethanolamine (n-C16:1) [periplasm] => 2-Acyl-sn-glycero-3-phosphoethanolamine (n-C16:1) [cytosol]. 2-Acyl-sn-glycero-3-phosphoethanolamine (n-C16:1) transporter via facilitated diffusion (periplasm), no gene assigned.
- 2-Acyl-sn-glycero-3-phosphoethanolamine (n-C18:0) [periplasm] => 2-Acyl-sn-glycero-3-phosphoethanolamine (n-C18:0) [cytosol]. 2-Acyl-sn-glycero-3-phosphoethanolamine (n-C18:0) transporter via facilitated diffusion (periplasm), no gene assigned.
- 2-Acyl-sn-glycero-3-phosphoglycerol (n-C16:1) [periplasm] => 2-Acyl-sn-glycero-3-phosphoglycerol (n-C16:1) [cytosol]. 2-Acyl-sn-glycero-3-phosphoglycerol (n-C16:1) transporter via facilitated diffusion (periplasm), no gene assigned.
- H+ [periplasm] + 3-Oxoadipate [periplasm] <=> H+ [cytosol] + 3-Oxoadipate [cytosol]. 3OXOADPt LPAREN pp RPAREN, no gene assigned.
- H+ [periplasm] + 4-Hydroxybenzaldehyde [periplasm] => H+ [cytosol] + 4-Hydroxybenzaldehyde [cytosol]. 4-hydroxybenzoaldehyde transport in via proton symport  (periplasm), no gene assigned.
- H+ [periplasm] + 4-Hydroxyphenylacetate [periplasm] => H+ [cytosol] + 4-Hydroxyphenylacetate [cytosol]. 4 hydroxyphenylacetate transport in via proton symport periplasm, encoded by NC_014376_1_2979.
- 5-Dehydro-D-gluconate [periplasm] + H+ [periplasm] <=> 5-Dehydro-D-gluconate [cytosol] + H+ [cytosol]. 5-Dehydro-D-gluconate transport via proton symport, reversible (periplasm), encoded by NC_014376_1_3573.
- 4-Aminobutanoate [periplasm] + H+ [periplasm] => 4-Aminobutanoate [cytosol] + H+ [cytosol]. 4-aminobutyrate transport in via proton symport (periplasm), encoded by NC_014376_1_1756.
- Phosphoenolpyruvate [cytosol] + N-Acetyl-D-glucosamine [periplasm] => N-Acetyl-D-glucosamine 6-phosphate [cytosol] + Pyruvate [cytosol]. N-Acetyl-D-glucosamine transport via PEP:Pyr PTS  (periplasm), encoded by NC_014376_1_1242 or NC_014376_1_2150 or (NC_014376_1_2149 and NC_014376_1_2150).
- H+ [periplasm] + Pyruvate [periplasm] <=> H+ [cytosol] + Pyruvate [cytosol]. Pyruvate reversible transport via proton symport (periplasm), no gene assigned.
- Phosphoenolpyruvate [cytosol] + N-Acetyl-D-mannosamine [periplasm] => N-Acetyl-D-mannosamine 6-phosphate [cytosol] + Pyruvate [cytosol]. N-acetyl-D-mannosamine transport via PTS  (periplasm), encoded by (NC_014376_1_204 and NC_014376_1_205 and NC_014376_1_2150) or (NC_014376_1_1242 and NC_014376_1_203 and NC_014376_1_204 and NC_014376_1_205) or (NC_014376_1_203 and NC_014376_1_204 and NC_014376_1_205 and NC_014376_1_2150).
- Acetate [periplasm] + H+ [periplasm] <=> Acetate [cytosol] + H+ [cytosol]. Acetate reversible transport via proton symport (periplasm), no gene assigned.
- Adenine [periplasm] + H+ [periplasm] <=> Adenine [cytosol] + H+ [cytosol]. Adenine transport via proton symport (reversible) (periplasm), encoded by NC_014376_1_2206.
- ATP [cytosol] + H2O [cytosol] + L-Alanine [periplasm] => ADP [cytosol] + L-Alanine [cytosol] + H+ [cytosol] + Phosphate [cytosol]. L-alanine transport via ABC system (periplasm), encoded by NC_014376_1_1570 or NC_014376_1_2071 or (NC_014376_1_2071 and NC_014376_1_2073).
- ATP [cytosol] + H2O [cytosol] + D-Alanyl-D-alanine [periplasm] => ADP [cytosol] + D-Alanyl-D-alanine [cytosol] + H+ [cytosol] + Phosphate [cytosol]. D-alanyl-D-alanine (DalaDala) transport via ABC system (periplasm), encoded by NC_014376_1_3019 or (NC_014376_1_3019 and NC_014376_1_3022) or (NC_014376_1_3019 and NC_014376_1_3907) or (NC_014376_1_3022 and NC_014376_1_3907) or (NC_014376_1_3019 and NC_014376_1_3022 and NC_014376_1_3907) or (NC_014376_1_3019 and NC_014376_1_3906 and NC_014376_1_3907) or (NC_014376_1_3019 and NC_014376_1_3907 and NC_014376_1_3908) or (NC_014376_1_3018 and NC_014376_1_3019 and NC_014376_1_3022 and NC_014376_1_3907) or (NC_014376_1_3019 and NC_014376_1_3022 and NC_014376_1_3906 and NC_014376_1_3907).
- ATP [cytosol] + H2O [cytosol] + L-Arginine [periplasm] => ADP [cytosol] + L-Arginine [cytosol] + H+ [cytosol] + Phosphate [cytosol]. L-arginine transport via ABC system (periplasm) (EC 3.6.3.21), encoded by NC_014376_1_2340 or NC_014376_1_3903 or NC_014376_1_4077 or (NC_014376_1_3052 and NC_014376_1_479).
- Arsenite [cytosol] + Sodium [periplasm] => Sodium [cytosol] + Arsenite [periplasm]. Arsenite transporter via sodium antiport (periplasm), encoded by NC_014376_1_2658.
- ATP [cytosol] + H2O [cytosol] + L-Aspartate [periplasm] => ADP [cytosol] + L-Aspartate [cytosol] + H+ [cytosol] + Phosphate [cytosol]. L-aspartate transport via ABC system (periplasm) (EC 3.6.3.21), encoded by NC_014376_1_3052 or NC_014376_1_3903.
- ATP [cytosol] + H2O [cytosol] + Bicarbonate [periplasm] => ADP [cytosol] + H+ [cytosol] + Bicarbonate [cytosol] + Phosphate [cytosol]. Bicarbonate transport via ABC system (periplasm), encoded by NC_014376_1_2642.
- H+ [periplasm] + Butanol [periplasm] <=> H+ [cytosol] + Butanol [cytosol]. Butanol transport via proton symport (periplasm), no gene assigned.
- ATP [cytosol] + H2O [cytosol] + Butanesulfonate [periplasm] => ADP [cytosol] + Butanesulfonate [cytosol] + H+ [cytosol] + Phosphate [cytosol]. Butanesulfonate transport via ABC system (periplasm), encoded by NC_014376_1_2642 or NC_014376_1_2948 or NC_014376_1_2949 or NC_014376_1_4203 or NC_014376_1_972 or (NC_014376_1_2642 and NC_014376_1_970) or (NC_014376_1_4203 and NC_014376_1_4204) or (NC_014376_1_4203 and NC_014376_1_970).
- Butyrate (n-C4:0) [periplasm] + H+ [periplasm] <=> Butyrate (n-C4:0) [cytosol] + H+ [cytosol]. Butyrate transport via proton symport, reversible (periplasm), no gene assigned.
- Cadmium [cytosol] + H+ [periplasm] + Potassium [periplasm] => H+ [cytosol] + Potassium [cytosol] + Cadmium [periplasm]. Cadmium (Cd+2) transport out via proton antiport (periplasm), encoded by NC_014376_1_2189 or NC_014376_1_525 or (NC_014376_1_2189 and NC_014376_1_525).
- Phosphoenolpyruvate [cytosol] + Cellobiose [extracellular space] => Pyruvate [cytosol] + 6pgg c [cytosol]. Cellobiose transport via PEPPyr PTS, encoded by (NC_014376_1_1243 and NC_014376_1_1500 and NC_014376_1_2466) or (NC_014376_1_1243 and NC_014376_1_1498 and NC_014376_1_2466 and NC_014376_1_472 and NC_014376_1_473) or (NC_014376_1_1243 and NC_014376_1_1500 and NC_014376_1_2466 and NC_014376_1_434 and NC_014376_1_472).
- ATP [cytosol] + H2O [cytosol] + Cys-Gly [periplasm] => ADP [cytosol] + Cys-Gly [cytosol] + H+ [cytosol] + Phosphate [cytosol]. L-Cysteinylglycine (Cys-Gly) transport via ABC system (periplasm), encoded by NC_014376_1_3019 or (NC_014376_1_3019 and NC_014376_1_3907) or (NC_014376_1_3019 and NC_014376_1_3907 and NC_014376_1_3908).
- ATP [cytosol] + H2O [cytosol] + Choline [periplasm] => ADP [cytosol] + Choline [cytosol] + H+ [cytosol] + Phosphate [cytosol]. Choline transport via ABC system (periplasm), encoded by NC_014376_1_1061.
- CO2 [periplasm] <=> CO2 [cytosol]. CO2 transporter via diffusion (periplasm), spontaneous (no gene).
- Co2+ [cytosol] + H+ [periplasm] + Potassium [periplasm] => H+ [cytosol] + Potassium [cytosol] + Co2+ [periplasm]. Cobalt transport out via proton antiporter (periplasm), encoded by NC_014376_1_2189 or NC_014376_1_525 or (NC_014376_1_2189 and NC_014376_1_525).
- P-Cresol [cytosol] + H+ [periplasm] => H+ [cytosol] + P-Cresol [periplasm]. P-cresol transport out via proton antiport (periplasm), no gene assigned.
- ATP [cytosol] + H2O [cytosol] + L-Carnitine [periplasm] => ADP [cytosol] + L-Carnitine [cytosol] + H+ [cytosol] + Phosphate [cytosol]. L-carnitine transport via ABC system (periplasm), encoded by NC_014376_1_4077.
- L-Carnitine [periplasm] + H+ [periplasm] <=> L-Carnitine [cytosol] + H+ [cytosol]. L-carnitine outward transport (H+ antiport), no gene assigned.
- ATP [cytosol] + H2O [cytosol] + D-Carnitine [periplasm] => ADP [cytosol] + D-Carnitine [cytosol] + H+ [cytosol] + Phosphate [cytosol]. D-carnitine transport via ABC system (periplasm), encoded by NC_014376_1_4077.
- D-Carnitine [periplasm] + H+ [periplasm] <=> D-Carnitine [cytosol] + H+ [cytosol]. D-carnitine outward transport (H+ antiport), no gene assigned.
- Gamma-butyrobetaine [cytosol] + L-Carnitine [periplasm] => L-Carnitine [cytosol] + Gamma-butyrobetaine [periplasm]. Carnitine/butyrobetaine antiporter (periplasm), no gene assigned.
- ATP [cytosol] + H2O [cytosol] + Cu2+ [periplasm] => ADP [cytosol] + Cu2+ [cytosol] + H+ [cytosol] + Phosphate [cytosol]. Copper transport via ABC system (periplasm) (EC 3.6.3.4), encoded by NC_014376_1_144 and NC_014376_1_146 and NC_014376_1_4119.
- Ethanol [periplasm] <=> Ethanol [cytosol]. Ethanol reversible transport via diffusion (periplasm), spontaneous (no gene).
- ATP [cytosol] + Coenzyme A [cytosol] + H+ [periplasm] + 3-Methylbutanoic acid [periplasm] => AMP [cytosol] + H+ [cytosol] + Diphosphate [cytosol] + Isovaleryl-CoA [cytosol]. Fatty-acid--CoA ligase (isovalerate transport via vectoral Co-A coupling), no gene assigned.
- Fe2+ [cytosol] + H+ [periplasm] + Potassium [periplasm] => H+ [cytosol] + Potassium [cytosol] + Fe2+ [periplasm]. Iron(II) transport out via antiport (periplasm), encoded by NC_014376_1_2189 or NC_014376_1_525 or (NC_014376_1_2189 and NC_014376_1_525).
- ATP [cytosol] + Enterochelin [cytosol] + H2O [cytosol] => ADP [cytosol] + H+ [cytosol] + Phosphate [cytosol] + Enterochelin [periplasm]. Enterochelin transport2 via ABC system periplasm, encoded by NC_014376_1_1143.
- Enterochelin [cytosol] + H+ [periplasm] => H+ [cytosol] + Enterochelin [periplasm]. Enterochelin transport (secretion), encoded by NC_014376_1_1431.
- Formate [cytosol] => Formate [periplasm]. Formate transport via diffusion (cytoplasm to periplasm), no gene assigned.
- Formate [cytosol] + Oxalate [periplasm] <=> Oxalate [cytosol] + Formate [periplasm]. Oxalate:Formate antiporter (periplasm), no gene assigned.
- Fructoselysine [periplasm] + H+ [periplasm] => Fructoselysine [cytosol] + H+ [cytosol]. Fructoselysine transport via proton symport (periplasm), encoded by NC_014376_1_1456.
- Phosphoenolpyruvate [cytosol] + D-Fructose [periplasm] => D-Fructose 6-phosphate [cytosol] + Pyruvate [cytosol]. Fructose transport via PEP:Pyr PTS (f6p generating) (periplasm), encoded by (NC_014376_1_204 and NC_014376_1_205 and NC_014376_1_2150) or (NC_014376_1_1242 and NC_014376_1_203 and NC_014376_1_204 and NC_014376_1_205) or (NC_014376_1_203 and NC_014376_1_204 and NC_014376_1_205 and NC_014376_1_2150).
- Phosphoenolpyruvate [cytosol] + D-Fructose [periplasm] => D-Fructose 1-phosphate [cytosol] + Pyruvate [cytosol]. D-fructose transport via PEP:Pyr PTS (periplasm), encoded by NC_014376_1_1242 or (NC_014376_1_1242 and NC_014376_1_2150) or (NC_014376_1_1495 and NC_014376_1_2150) or (NC_014376_1_1226 and NC_014376_1_1242 and NC_014376_1_2150).
- ATP [cytosol] + H2O [cytosol] + Sn-Glycero-3-phosphocholine [periplasm] => ADP [cytosol] + Sn-Glycero-3-phosphocholine [cytosol] + H+ [cytosol] + Phosphate [cytosol]. Sn-glycerol-3-phosphocholine transport via ABC system (periplasm), encoded by (NC_014376_1_102 and NC_014376_1_1769 and NC_014376_1_97) or (NC_014376_1_102 and NC_014376_1_3169 and NC_014376_1_338) or (NC_014376_1_102 and NC_014376_1_3169 and NC_014376_1_97) or (NC_014376_1_102 and NC_014376_1_1767 and NC_014376_1_1769 and NC_014376_1_97) or (NC_014376_1_102 and NC_014376_1_3169 and NC_014376_1_949 and NC_014376_1_97).
- ATP [cytosol] + H2O [cytosol] + Sn-Glycero-3-phosphoethanolamine [periplasm] => ADP [cytosol] + Sn-Glycero-3-phosphoethanolamine [cytosol] + H+ [cytosol] + Phosphate [cytosol]. Sn-glycerol-3-phosphoethanolamine transport via ABC system (periplasm), encoded by (NC_014376_1_102 and NC_014376_1_1769 and NC_014376_1_97) or (NC_014376_1_102 and NC_014376_1_3169 and NC_014376_1_338) or (NC_014376_1_102 and NC_014376_1_3169 and NC_014376_1_97) or (NC_014376_1_102 and NC_014376_1_1767 and NC_014376_1_1769 and NC_014376_1_97) or (NC_014376_1_102 and NC_014376_1_3169 and NC_014376_1_949 and NC_014376_1_97).
- ATP [cytosol] + H2O [cytosol] + Glycerophosphoglycerol [periplasm] => ADP [cytosol] + Glycerophosphoglycerol [cytosol] + H+ [cytosol] + Phosphate [cytosol]. Sn-glycerol-3-phosphoglycerol transport via ABC system (periplasm), encoded by (NC_014376_1_102 and NC_014376_1_1769 and NC_014376_1_97) or (NC_014376_1_102 and NC_014376_1_3169 and NC_014376_1_338) or (NC_014376_1_102 and NC_014376_1_3169 and NC_014376_1_97) or (NC_014376_1_102 and NC_014376_1_1767 and NC_014376_1_1769 and NC_014376_1_97) or (NC_014376_1_102 and NC_014376_1_3169 and NC_014376_1_949 and NC_014376_1_97).
- ATP [cytosol] + H2O [cytosol] + Sn-Glycero-3-phospho-1-inositol [periplasm] => ADP [cytosol] + Sn-Glycero-3-phospho-1-inositol [cytosol] + H+ [cytosol] + Phosphate [cytosol]. Sn-glycerol-3-phosphoethanolamine transport via ABC system (periplasm), encoded by (NC_014376_1_102 and NC_014376_1_1769 and NC_014376_1_97) or (NC_014376_1_102 and NC_014376_1_3169 and NC_014376_1_338) or (NC_014376_1_102 and NC_014376_1_3169 and NC_014376_1_97) or (NC_014376_1_102 and NC_014376_1_1767 and NC_014376_1_1769 and NC_014376_1_97) or (NC_014376_1_102 and NC_014376_1_3169 and NC_014376_1_949 and NC_014376_1_97).
- ATP [cytosol] + H2O [cytosol] + Glycerophosphoserine [periplasm] => ADP [cytosol] + Glycerophosphoserine [cytosol] + H+ [cytosol] + Phosphate [cytosol]. Sn-glycerol-3-phosphoserine transport via ABC system (periplasm), encoded by (NC_014376_1_102 and NC_014376_1_1769 and NC_014376_1_97) or (NC_014376_1_102 and NC_014376_1_3169 and NC_014376_1_338) or (NC_014376_1_102 and NC_014376_1_3169 and NC_014376_1_97) or (NC_014376_1_102 and NC_014376_1_1767 and NC_014376_1_1769 and NC_014376_1_97) or (NC_014376_1_102 and NC_014376_1_3169 and NC_014376_1_949 and NC_014376_1_97).
- ATP [cytosol] + H2O [cytosol] + D-Galactose [periplasm] => ADP [cytosol] + D-Galactose [cytosol] + H+ [cytosol] + Phosphate [cytosol]. D-galactose transport via ABC system (periplasm) (EC 3.6.3.17), encoded by (NC_014376_1_2353 and NC_014376_1_2354) or (NC_014376_1_2353 and NC_014376_1_2356) or (NC_014376_1_256 and NC_014376_1_257) or (NC_014376_1_2259 and NC_014376_1_2262 and NC_014376_1_256) or (NC_014376_1_2259 and NC_014376_1_2262 and NC_014376_1_257) or (NC_014376_1_2259 and NC_014376_1_256 and NC_014376_1_257) or (NC_014376_1_2262 and NC_014376_1_256 and NC_014376_1_257) or (NC_014376_1_2262 and NC_014376_1_256 and NC_014376_1_913) or (NC_014376_1_2353 and NC_014376_1_2354 and NC_014376_1_2356) or (NC_014376_1_2353 and NC_014376_1_2356 and NC_014376_1_3788) or (NC_014376_1_2259 and NC_014376_1_2262 and NC_014376_1_256 and NC_014376_1_257).
- D-Galacturonate [periplasm] + H+ [periplasm] <=> D-Galacturonate [cytosol] + H+ [cytosol]. D-galacturonate transport via proton symport, reversible (periplasm), encoded by NC_014376_1_1127.
- Phosphoenolpyruvate [cytosol] + D-Glucosamine [periplasm] => D-Glucosamine 6-phosphate [cytosol] + Pyruvate [cytosol]. D-glucosamine transport via PEP:Pyr PTS (periplasm), encoded by (NC_014376_1_204 and NC_014376_1_205 and NC_014376_1_2150) or (NC_014376_1_1242 and NC_014376_1_203 and NC_014376_1_204 and NC_014376_1_205) or (NC_014376_1_203 and NC_014376_1_204 and NC_014376_1_205 and NC_014376_1_2150).
- ATP [cytosol] + H2O [cytosol] + D-Glucose [periplasm] => ADP [cytosol] + D-Glucose [cytosol] + H+ [cytosol] + Phosphate [cytosol]. D-glucose transport via ABC system (periplasm) (EC 3.6.3.17), encoded by (NC_014376_1_2353 and NC_014376_1_2354) or (NC_014376_1_2353 and NC_014376_1_2356) or (NC_014376_1_2353 and NC_014376_1_2354 and NC_014376_1_2356) or (NC_014376_1_2353 and NC_014376_1_2356 and NC_014376_1_3788) or (NC_014376_1_102 and NC_014376_1_1601 and NC_014376_1_339 and NC_014376_1_3931).
- D-Gluconate [periplasm] + H+ [periplasm] <=> D-Gluconate [cytosol] + H+ [cytosol]. D-gluconate transport via proton symport, reversible (periplasm), encoded by NC_014376_1_3573.
- Phosphoenolpyruvate [cytosol] + D-Glucose [periplasm] => D-Glucose 6-phosphate [cytosol] + Pyruvate [cytosol]. D-glucose transport via PEP:Pyr PTS (periplasm), encoded by NC_014376_1_1242 or NC_014376_1_2150 or (NC_014376_1_1242 and NC_014376_1_978) or (NC_014376_1_2150 and NC_014376_1_978) or (NC_014376_1_204 and NC_014376_1_205 and NC_014376_1_2150) or (NC_014376_1_1242 and NC_014376_1_203 and NC_014376_1_204 and NC_014376_1_205) or (NC_014376_1_203 and NC_014376_1_204 and NC_014376_1_205 and NC_014376_1_2150).
- D-Glucuronate [periplasm] + H+ [periplasm] <=> D-Glucuronate [cytosol] + H+ [cytosol]. D-glucuronate transport via proton symport, reversible (periplasm), encoded by NC_014376_1_1127.
- ATP [cytosol] + H2O [cytosol] + L-Glutamine [periplasm] => ADP [cytosol] + L-Glutamine [cytosol] + H+ [cytosol] + Phosphate [cytosol]. L-glutamine transport via ABC system (periplasm) (EC 3.6.3.21), encoded by NC_014376_1_1570 or NC_014376_1_3903 or (NC_014376_1_2122 and NC_014376_1_2342) or (NC_014376_1_2342 and NC_014376_1_3052) or (NC_014376_1_2342 and NC_014376_1_481) or (NC_014376_1_3052 and NC_014376_1_479).
- ATP [cytosol] + H2O [cytosol] + L-Glutamate [periplasm] => ADP [cytosol] + L-Glutamate [cytosol] + H+ [cytosol] + Phosphate [cytosol]. L-glutamate transport via ABC system (periplasm) (EC 3.6.3.21), encoded by NC_014376_1_3052 or NC_014376_1_3903.
- ATP [cytosol] + H2O [cytosol] + Glycine betaine [periplasm] => ADP [cytosol] + Glycine betaine [cytosol] + H+ [cytosol] + Phosphate [cytosol]. Glycine betaine transport via ABC system (periplasm), encoded by NC_014376_1_1061 or NC_014376_1_2272 or NC_014376_1_265.
- ATP [cytosol] + H2O [cytosol] + Glycerol 3-phosphate [periplasm] => ADP [cytosol] + Glycerol 3-phosphate [cytosol] + H+ [cytosol] + Phosphate [cytosol]. Sn-Glycerol 3-phosphate transport via ABC system (periplasm) (EC 3.6.3.20), encoded by (NC_014376_1_102 and NC_014376_1_1769 and NC_014376_1_97) or (NC_014376_1_102 and NC_014376_1_3169 and NC_014376_1_338) or (NC_014376_1_102 and NC_014376_1_3169 and NC_014376_1_97) or (NC_014376_1_102 and NC_014376_1_1767 and NC_014376_1_1769 and NC_014376_1_97) or (NC_014376_1_102 and NC_014376_1_3169 and NC_014376_1_949 and NC_014376_1_97).
- Glycerol [cytosol] <=> Glycerol [periplasm]. Glycerol transport via channel (periplasm), spontaneous (no gene).
- Guanine [periplasm] + H+ [periplasm] => Guanine [cytosol] + H+ [cytosol]. Guanine transport in via proton symport (periplasm), encoded by NC_014376_1_4055.
- H2O [periplasm] <=> H2O [cytosol]. H2O transport via diffusion (periplasm), spontaneous (no gene).
- H2 [periplasm] <=> H2 [cytosol]. Hydrogen transport diffusion (periplasm), spontaneous (no gene).
- H+ [periplasm] + Hexanoate (n-C6:0) [periplasm] <=> H+ [cytosol] + Hexanoate (n-C6:0) [cytosol]. Hexanoate transport via proton symport, reversible (periplasm), no gene assigned.
- ATP [cytosol] + H2O [cytosol] + L-Histidine [periplasm] => ADP [cytosol] + H+ [cytosol] + L-Histidine [cytosol] + Phosphate [cytosol]. L-histidine transport via ABC system (periplasm) (EC 3.6.3.21), encoded by NC_014376_1_1570 or NC_014376_1_2340 or NC_014376_1_3903 or NC_014376_1_4077 or (NC_014376_1_3052 and NC_014376_1_479).
- ATP [cytosol] + H2O [cytosol] + Potassium [periplasm] => ADP [cytosol] + Potassium [cytosol] + Phosphate [cytosol] + H+ [periplasm]. H+/K+ gastric/non-gastric P-ATPase and ABC ATPase (periplasm) (EC 3.6.3.12), encoded by NC_014376_1_4061 and NC_014376_1_4062 and NC_014376_1_4063.
- H+ [periplasm] + Hypoxanthine [periplasm] => H+ [cytosol] + Hypoxanthine [cytosol]. Hypoxanthine transport in via proton symport (periplasm), encoded by NC_014376_1_4055.
- H+ [periplasm] + L-Idonate [periplasm] <=> H+ [cytosol] + L-Idonate [cytosol]. L-idonate transport via proton symport, reversible (periplasm) (EC 3.6.3), encoded by NC_014376_1_3573.
- ATP [cytosol] + H2O [cytosol] + L-Isoleucine [periplasm] => ADP [cytosol] + H+ [cytosol] + L-Isoleucine [cytosol] + Phosphate [cytosol]. L-isoleucine transport via ABC system (periplasm), encoded by NC_014376_1_2071 or NC_014376_1_2072 or NC_014376_1_3903 or (NC_014376_1_2070 and NC_014376_1_2936) or (NC_014376_1_2071 and NC_014376_1_2073) or (NC_014376_1_2071 and NC_014376_1_2072 and NC_014376_1_2073) or (NC_014376_1_2071 and NC_014376_1_2072 and NC_014376_1_2074 and NC_014376_1_2937).
- L-alanine-D-glutamate [periplasm] + H+ [periplasm] => L-alanine-D-glutamate [cytosol] + H+ [cytosol]. L-alanyl-D-glutamate transport in via proton symport (periplasm), no gene assigned.
- ATP [cytosol] + H2O [cytosol] + L-Cysteate [periplasm] => ADP [cytosol] + H+ [cytosol] + Phosphate [cytosol] + L-Cysteate [cytosol]. L-cysteate transport via ABC system (periplasm), encoded by NC_014376_1_2948 or NC_014376_1_972.
- ATP [cytosol] + H2O [cytosol] + L-Leucine [periplasm] => ADP [cytosol] + H+ [cytosol] + L-Leucine [cytosol] + Phosphate [cytosol]. L-leucine transport via ABC system (periplasm), encoded by NC_014376_1_1570 or NC_014376_1_2071 or NC_014376_1_2072 or NC_014376_1_3903 or (NC_014376_1_2070 and NC_014376_1_2936) or (NC_014376_1_2071 and NC_014376_1_2073) or (NC_014376_1_2071 and NC_014376_1_2072 and NC_014376_1_2073) or (NC_014376_1_2071 and NC_014376_1_2072 and NC_014376_1_2074 and NC_014376_1_2937).